One subsystem of Model Exported from COBRA Toolbox (emilpaulitz/PCM), a genome-scale metabolic model of an organism or community that the file does not name: 10 reactions and 4 genes.

1. 6-Phosphogluconolactonase, EC 3.1.1.31
   H2O, water + Glucono-delta-lactone-6-phosphate + 0.00244435 prot_G01398 → H+, proton + 6-Phospho-D-gluconate  (chloroplast)
   Genes: ATKyr_1_5G31210

2. ATP:D-fructose-6-phosphate 1-phosphotransferase, EC 2.7.1.11
   Adenosine 5-triphosphate + H+, proton + D-Fructose 6-phosphate + 0.226403 prot_G00563 → Adenosine 5-diphosphate + Fructose 1,6-bisphosphate  (chloroplast)
   Genes: ATKyr_1_2G23600

3. ATP:D-fructose-6-phosphate 1-phosphotransferase, EC 2.7.1.11
   Adenosine 5-triphosphate + H+, proton + D-Fructose 6-phosphate + 0.226306 prot_G01351 → Adenosine 5-diphosphate + Fructose 1,6-bisphosphate  (chloroplast)
   Genes: ATKyr_1_5G60280

4. D-Ribose 1,5-phosphomutase (reversible), EC 5.4.2.2
   2 H+, proton + D-Ribose 5-phosphate + 0.0474518 prot_Q9SCY0 → alpha-D-Ribose 1-phosphate  (chloroplast)
   Genes: At5g51820

5. D-Ribose 1,5-phosphomutase, EC 5.4.2.2
   alpha-D-Ribose 1-phosphate + 0.0474518 prot_Q9SCY0 → 2 H+, proton + D-Ribose 5-phosphate  (chloroplast)
   Genes: At5g51820

6. D-glyceraldehyde 3-phosphate:NADP+ oxidoreductase, EC 1.2.1.9, 1.2.1.90
   H2O, water + NADP+ + Glyceraldehyde 3-phosphate + 0.446876 prot_standard → NADPH + 2 H+, proton + 3-Phosphoglycerate  (chloroplast)
   Note: Imported from aragem model, gpr from Uniprot

7. beta-D-glucose:NAD+ 1-oxoreductase, EC 1.1.1.47
   beta-D-Glucose + NAD+ + 0.446876 prot_standard → NADH + H+, proton + D-Glucono-1,5-lactone  (chloroplast)
   Note: Evidence and GPR from Uniprot or BRENDA

8. D-glucono-1,5-lactone lactonohydrolase, EC 3.1.1.17
   H2O, water + D-Glucono-1,5-lactone + 0.446876 prot_standard → D-Gluconic acid  (chloroplast)
   Note: Evidence and GPR from Uniprot or BRENDA

9. ATP:D-gluconate 6-phosphotransferase, EC 2.7.1.12
   Adenosine 5-triphosphate + D-Gluconic acid + 0.446876 prot_standard → Adenosine 5-diphosphate + 2 H+, proton + 6-Phospho-D-gluconate  (chloroplast)
   Note: Evidence and GPR from Uniprot or BRENDA

10. beta-D-glucose:NADP+ 1-oxoreductase, EC 1.1.1.47
   NADP+ + beta-D-Glucose + 0.446876 prot_standard → NADPH + H+, proton + D-Glucono-1,5-lactone  (chloroplast)
   Note: Evidence and GPR from Uniprot or BRENDA

Genes: ATKyr_1_5G31210, ATKyr_1_2G23600, ATKyr_1_5G60280, At5g51820

Subsystem: Pentose phosphate pathway